gapseq_com (YunliEricHsieh/IMIC): spermine biosynthesis
Organism: an organism or community that the file does not name
3 reactions and 5 genes.
The model file names no subsystems; reactions are grouped by the subsystem or pathway that their identifiers have in BiGG, VMH, KEGG or MetaCyc, so a group may be only a fragment of its pathway.

1. S-adenosyl-L-methionine carboxy-lyase [(5-deoxy-5-adenosyl)(3-aminopropyl)methylsulfonium-forming]
   H+-c0 + S-Adenosyl-L-methionine-c0 => S-Adenosylmethioninamine-c0 + CO2-c0  (c 8)
   Genes: HLX50_07465 and HLX50_07515 and HLX50_07520

2. S-adenosylmethioninamine:spermidine 3-aminopropyltransferase
   S-Adenosylmethioninamine-c0 + Spermidine-c0 => H+-c0 + 5-Methylthioadenosine-c0 + Spermine-c0  (c 8)
   Genes: HLX50_18905

3. S-adenosylmethioninamine:spermidine 3-aminopropyltransferase
   H+-c0 + 5-Methylthioadenosine-c0 + Spermine-c0 => S-Adenosylmethioninamine-c0 + Spermidine-c0  (c 8)
   Genes: HLX50_04925